# Biosynthesis of vancomycin group antibiotics - Mycobacterium tuberculosis variant bovis BCG ATCC 35743
KEGG pathway mbx01055
Organism: Mycobacterium tuberculosis variant bovis BCG ATCC 35743 (Prokaryotes > Bacteria > Actinomycetota > Mycobacterium)
The steps and any description are KEGG's general ones. This genome's genes are matched to them by orthology.
Only part of this genome's gene assignments is listed here.
Class: Metabolism > Metabolism of terpenoids and polyketides

[Reactions]
dTDP-glucose => dTDP-4-oxo-6-deoxy-D-glucose. dTDP-glucose <=> dTDP-4-oxo-6-deoxy-D-glucose + H2O (R06513, EC 4.2.1.46). Catalysed by dTDP-glucose 4,6-dehydratase: BCGT_3329, BCGT_3644.
